Path2Models BMID000000140843: Amino sugar and nucleotide sugar metabolism
Organism: Staphylococcus aureus (strain JH1)
28 reactions and 31 genes.
The model assigns no subsystems; reactions are grouped by the KEGG pathway of their KEGG reaction, so a group may be only a fragment of its pathway. Arrows are two-way because the pipeline did not curate directions.

1. UTP:alpha-D-glucose-1-phosphate uridylyltransferase (MNXR37123_i), EC 2.7.7.9
   H(+) + diphosphate(3-) + UDP-D-glucose(2-) ⇌ H(+) + UTP (3-) + alpha-D-glucose 1-phosphate(2-)  (intracellular)
   Genes: SaurJH1_2576
   KEGG R00289

2. alpha-D-Glucose 1-phosphate 1,6-phosphomutase (MNXR34277_i), EC 5.4.2.10, 5.4.2.2, 5.4.2.5, 5.4.2.6, 5.4.2.8
   alpha-D-glucose 6-phosphate(2-) ⇌ alpha-D-glucose 1-phosphate(2-)  (intracellular)
   Genes: SaurJH1_2569
   KEGG R00959

3. UTP:N-acetyl-alpha-D-glucosamine-1-phosphate uridylyltransferase (MNXR5200_i), EC 2.7.7.23
   H(+) + diphosphate(3-) + UDP-N-acetyl-alpha-D-glucosamine(2-) ⇌ H(+) + UTP (3-) + N-acetyl-alpha-D-glucosamine 1-phosphate(2-)  (intracellular)
   Genes: SaurJH1_0534
   KEGG R00416

4. Acetyl-CoA:D-glucosamine-1-phosphate N-acetyltransferase (MNXR2417_i), EC 2.3.1.157
   H(+) + CoA + N-acetyl-alpha-D-glucosamine 1-phosphate(2-) ⇌ acetyl-CoA(4-) + alpha-D-glucosamine 1-phosphate(1-)  (intracellular)
   Genes: SaurJH1_0534
   KEGG R05332

5. acetyl-CoA:D-glucosamine-6-phosphate N-acetyltransferase (MNXR375_i), EC 2.3.1.4
   H(+) + CoA + N-acetyl-D-glucosamine 6-phosphate ⇌ acetyl-CoA(4-) + 2-ammonio-2-deoxy-D-glucopyranose 6-phosphate(1-)  (intracellular)
   Genes: SaurJH1_0741
   KEGG R02058

6. L-glutamine:D-fructose-6-phosphate isomerase (deaminating) (MNXR37162_i), EC 2.6.1.16
   L-glutamine zwitterion + beta-D-fructofuranose 6-phosphate(2-) ⇌ 2-ammonio-2-deoxy-D-glucopyranose 6-phosphate(1-) + L-glutamate  (intracellular)
   Genes: SaurJH1_2225 or SaurJH1_0606 or SaurJH1_2267
   KEGG R00768

7. D-glucosamine-6-phosphate aminohydrolase (ketol isomerizing) (MNXR37125_i), EC 3.5.99.6
   H2O + 2-ammonio-2-deoxy-D-glucopyranose 6-phosphate(1-) ⇌ NH4(+) + beta-D-fructofuranose 6-phosphate(2-)  (intracellular)
   Genes: SaurJH1_0606 or SaurJH1_2267 or SaurJH1_2225
   KEGG R00765

8. alpha-D-Glucose 6-phosphate ketol-isomerase (MNXR35757_i), EC 5.3.1.9
   beta-D-fructofuranose 6-phosphate(2-) ⇌ alpha-D-glucose 6-phosphate(2-)  (intracellular)
   Genes: SaurJH1_0981 or SaurJH1_2811
   KEGG R02740

9. Protein-N(pai)-phosphohistidine:sugar N(pai)-phosphotransferase (MNXR15133_i), EC 2.7.1.69
   2 H(+) + alpha-D-glucose 6-phosphate(2-) + Protein histidine ⇌ D-glucopyranose + Protein N(pi)-phospho-L-histidine  (intracellular)
   Genes: SaurJH1_0233 or SaurJH1_1511
   KEGG R02738

10. Protein-N(pai)-phosphohistidine:sugar N(pai)-phosphotransferase (MNXR18215_i), EC 2.7.1.69
   2 H(+) + N-acetyl-beta-muramate 6-phosphate + Protein histidine ⇌ N-acetylmuramate + Protein N(pi)-phospho-L-histidine  (intracellular)
   Genes: SaurJH1_1511
   KEGG R08559

11. Protein-N(pai)-phosphohistidine:sugar N(pai)-phosphotransferase (MNXR15098_i), EC 2.7.1.69
   2 H(+) + 2-ammonio-2-deoxy-D-glucopyranose 6-phosphate(1-) + Protein histidine ⇌ 2-ammonio-2-deoxy-D-glucopyranose + Protein N(pi)-phospho-L-histidine  (intracellular)
   Genes: SaurJH1_0179 or SaurJH1_2614
   KEGG R02631

12. Protein-N(pai)-phosphohistidine:sugar N(pai)-phosphotransferase (MNXR15961_i), EC 2.7.1.69
   2 H(+) + N-acetyl-D-glucosamine 6-phosphate + Protein histidine ⇌ N-acetyl-D-glucosamine + Protein N(pi)-phospho-L-histidine  (intracellular)
   Genes: SaurJH1_1816
   KEGG R05199

13. ATP:alpha-D-glucose 6-phosphotransferase (MNXR14890_i), EC 2.7.1.1, 2.7.1.2
   H(+) + alpha-D-glucose 6-phosphate(2-) + ADP ⇌ ATP + alpha-D-glucose  (intracellular)
   Genes: SaurJH1_1639
   KEGG R01786

14. Polyphosphate:D-glucose 6-phosphotransferase (MNXR14977_i), EC 2.7.1.63
   an oligophosphate + alpha-D-glucose ⇌ an oligophosphate + alpha-D-glucose 6-phosphate(2-)  (intracellular)
   Genes: SaurJH1_1639
   KEGG R02189

15. ATP:D-fructose 6-phosphotransferase (MNXR35952_i), EC 2.7.1.1, 2.7.1.4
   H(+) + ADP + beta-D-fructofuranose 6-phosphate(2-) ⇌ beta-D-fructofuranose + ATP  (intracellular)
   Genes: SaurJH1_2113
   KEGG R00760, R00867

16. D-mannose-6-phosphate aldose-ketose-isomerase (MNXR35641_i), EC 5.3.1.8
   beta-D-fructofuranose 6-phosphate(2-) ⇌ D-mannopyranose 6-phosphate(2-)  (intracellular)
   Genes: SaurJH1_2217 or SaurJH1_2722
   KEGG R00772, R01819

17. N-Acetyl-D-glucosamine-6-phosphate amidohydrolase (MNXR542_i), EC 3.5.1.25
   H2O + N-acetyl-D-glucosamine 6-phosphate ⇌ acetate + 2-ammonio-2-deoxy-D-glucopyranose 6-phosphate(1-)  (intracellular)
   Genes: SaurJH1_0741
   KEGG R02059

18. D-Glucosamine 1-phosphate 1,6-phosphomutase (MNXR4183_i), EC 5.4.2.10, 5.4.2.2
   alpha-D-glucosamine 1-phosphate(1-) ⇌ 2-ammonio-2-deoxy-D-glucopyranose 6-phosphate(1-)  (intracellular)
   Genes: SaurJH1_2231
   KEGG R02060

19. UDP-glucose 4-epimerase (MNXR55998_i), EC 5.1.3.2
   UDP-D-glucose(2-) ⇌ UDP-alpha-D-galactose  (intracellular)
   Genes: SaurJH1_0119 or SaurJH1_0153
   KEGG R00291

20. UDP-N-acetyl-D-glucosamine 2-epimerase (MNXR55977_i), EC 3.2.1.-, 3.2.1.183, 5.1.3.14
   H2O + UDP-N-acetyl-alpha-D-glucosamine(2-) ⇌ H(+) + UDP + N-acetyl-alpha-D-mannosamine  (intracellular)
   Genes: SaurJH1_0146 or SaurJH1_0155 or SaurJH1_2185
   KEGG R00414

21. D-Mannitol:NAD+ 2-oxidoreductase (MNXR54958_i), EC 4.1.3.3
   pyruvate + N-acetyl-alpha-D-mannosamine ⇌ N-acetylneuraminate  (intracellular)
   Genes: SaurJH1_0305
   KEGG R01811

22. UDP-N-acetyl-D-glucosamine 2-epimerase (MNXR55976_i), EC 5.1.3.14
   UDP-N-acetyl-alpha-D-glucosamine(2-) ⇌ UDP-N-acetyl-alpha-D-mannosamine  (intracellular)
   Genes: SaurJH1_0146 or SaurJH1_0155 or SaurJH1_2185
   KEGG R00420

23. UDP-N-acetyl-D-mannosamine:NAD+ 1-oxidoreductase (MNXR55975_i), EC 1.1.1.336
   H2O + 2 NAD(+) + UDP-N-acetyl-alpha-D-mannosamine ⇌ 3 H(+) + 2 NADH(2-) + UDP-N-acetyl-alpha-D-mannosaminouronate  (intracellular)
   Genes: SaurJH1_0154
   KEGG R03317

24. UDP-N-acetylmuramate:NADP+ oxidoreductase (MNXR56251_i), EC 1.1.1.158
   H(+) + NADH(2-) + UDP-N-acetyl-3-O-(1-carboxylatovinyl)-alpha-D-glucosamine ⇌ UDP-N-acetyl-alpha-D-muramate + NAD(+)  (intracellular)
   Genes: SaurJH1_0779
   KEGG R03191

25. UDP-N-acetylmuramate:NADP+ oxidoreductase (MNXR55988_i), EC 1.1.1.158
   H(+) + UDP-N-acetyl-3-O-(1-carboxylatovinyl)-alpha-D-glucosamine + NADPH ⇌ NADP(+) + UDP-N-acetyl-alpha-D-muramate  (intracellular)
   Genes: SaurJH1_0779
   KEGG R03192

26. Phosphoenolpyruvate:UDP-N-acetyl-D-glucosamine 1-carboxyvinyl-transferase (MNXR55980_i), EC 2.5.1.7
   UDP-N-acetyl-alpha-D-glucosamine(2-) + phosphoenolpyruvate ⇌ UDP-N-acetyl-3-O-(1-carboxylatovinyl)-alpha-D-glucosamine + phosphate  (intracellular)
   Genes: SaurJH1_2174 or SaurJH1_2198
   KEGG R00660

27. N-Acetyl-D-glucosamine 6-phosphate 2-epimerase (MNXR55038_i), EC 5.1.3.9
   N-acetyl-D-glucosamine 6-phosphate ⇌ N-acetyl-D-mannosamine-6-phosphate  (intracellular)
   Genes: SaurJH1_0308
   KEGG R02087

28. N-acetylmuramate 6-phosphate hydro-lyase (N-acetyl-D-glucosamine 6-phosphate forming) (MNXR393_i), EC 4.2.1.126
   (R)-lactate + N-acetyl-D-glucosamine 6-phosphate ⇌ N-acetyl-beta-muramate 6-phosphate + H2O  (intracellular)
   Genes: SaurJH1_0181
   KEGG R08555

Genes: SaurJH1_0233, SaurJH1_1511, SaurJH1_0981, SaurJH1_2811, SaurJH1_2569, SaurJH1_1639, SaurJH1_2576, SaurJH1_2113, SaurJH1_2217, SaurJH1_2722, SaurJH1_0119, SaurJH1_0153, SaurJH1_2225, SaurJH1_0606, SaurJH1_2267, SaurJH1_0534, SaurJH1_0146, SaurJH1_0155, SaurJH1_2185, SaurJH1_0741, SaurJH1_2231, SaurJH1_0154, SaurJH1_2174, SaurJH1_2198, SaurJH1_0779, SaurJH1_0308, SaurJH1_0181, SaurJH1_0305, SaurJH1_0179, SaurJH1_2614, SaurJH1_1816